One subsystem of 1196166.3 (emmamglass/PATHGENN), a genome-scale metabolic model of Listeria monocytogenes serotype 1/2a str. 10-0813: 13 reactions and 20 genes.
The model file names no subsystems; reactions are grouped by the subsystem or pathway that their identifiers have in BiGG, VMH, KEGG or MetaCyc, so a group may be only a fragment of its pathway.
The model names genes by KEGG entries, such as lmn:LM5578_1099. These are probably homologs, not this organism's own genes.

1. Protein-N(pai)-phosphohistidine:sugar N(pai)-phosphotransferase, EC 2.7.1.69
   N-Acetylmuramate + Protein N-pros-phosphohistidine <-> 2-acetamido-3-O-[(1R)-1-carboxylatoethyl]-2-deoxy-6-O-phosphonato-beta-D-glucopyranose + Protein histidine  (cytosol)
   Genes: lmn:LM5578_1099

2. Udp-4-Deoxy-4-Formamido-L-Arabinose:Undecaprenyl-Phosphate 4-Deoxy-4-Formamido-L-Arabinosyltransferase, EC 2.4.2.-, 2.7.8.30
   Undecaprenylphosphate + UDP-L-Ara4FN + H+ <-> Undecaprenyl phosphate alpha-L-Ara4FN + UDP  (cytosol)
   Genes: acii:C4901_01075 or gpi:GPICK_12615

3. chitobiose N-acetylglucosaminohydrolase, EC 3.2.1.52
   Chitobiose + H2O <-> 2 N-Acetyl-beta-D-glucosamine  (cytosol)
   Genes: rbar:AWN76_000305 or pmuc:ING2E5A_2261 or abra:BN85314460

4. N-Acetyl-D-glucosamine-6-phosphate amidohydrolase, EC 3.5.1.25
   N-Acetyl-D-glucosamine 6-phosphate + H2O <-> Acetate + D-Glucosamine phosphate  (cytosol)
   Genes: lmt:LMRG_02055 or lmt:LMRG_01262

5. D-Glucosamine-6-Phosphate Aminohydrolase (Ketol Isomerizing), EC 3.5.99.6
   D-Glucosamine phosphate + H2O <-> NH3 + 6-O-phosphonato-beta-D-fructofuranose  (cytosol)
   Genes: lef:LJPFL01_0970 or lmo:lmo2358 or lmn:LM5578_1038 or bag:Bcoa_0838

6. Phosphoglucosamine Mutase, EC 5.4.2.10
   D-Glucosamine phosphate <-> D-Glucosamine1-phosphate  (cytosol)
   Genes: lmo:lmo2118

7. Glucosamine-1-Phosphate N-Acetyltransferase, EC 2.3.1.157
   D-Glucosamine1-phosphate + Acetyl-CoA -> CoA + H+ + N-Acetyl-D-glucosamine1-phosphate  (cytosol)
   Genes: lmn:LM5578_2820

8. Udp-N-Acetylglucosamine Diphosphorylase, EC 2.7.7.23
   N-Acetyl-D-glucosamine1-phosphate + UTP <-> PPi + UDP-N-acetylglucosamine  (cytosol)
   Genes: lmn:LM5578_2820

9. Phosphoenolpyruvate:Udp-N-Acetyl-D-Glucosamine 1-Carboxyvinyl-Transferase, EC 2.5.1.7
   UDP-N-acetylglucosamine + Phosphoenolpyruvate -> UDP-N-acetylglucosamine enolpyruvate + Phosphate  (cytosol)
   Genes: pacd:EGX94_00050 or lmo:lmo2552 or lmo:lmo2526

10. UDP-N-acetylmuramate:NADP+ oxidoreductase, EC 1.1.1.158, 1.3.1.98
   NADP + UDP-MurNAc <-> NADPH + H+ + UDP-N-acetylglucosamine enolpyruvate  (cytosol)
   Genes: lmo:lmo1420

11. UDP-N-acetylmuramate:NADP+ oxidoreductase, EC 1.1.1.158, 1.3.1.98
   UDP-MurNAc + NAD <-> NADH + H+ + UDP-N-acetylglucosamine enolpyruvate  (cytosol)
   Genes: lmo:lmo1420

12. UDP-N-acetyl-D-glucosamine 2-epimerase, EC 5.1.3.14
   UDP-N-acetylglucosamine <-> UDP-N-acetyl-D-mannosamine  (cytosol)
   Genes: lmt:LMRG_01710

13. N-Acetyl-D-glucosamine 6-phosphate 2-epimerase, EC 5.1.3.9
   N-Acetyl-D-glucosamine 6-phosphate <-> N-Acetylmannosamine 6-phosphate  (cytosol)
   Genes: lmn:LM5578_0058

Subsystem: Amino sugar and nucleotide sugar metabolism